Pathway: Phenylalanine metabolism - Enterobacter hormaechei CAV1176
KEGG pathway ehm00360
Organism: Enterobacter hormaechei CAV1176 (Prokaryotes > Bacteria > Enterobacteria > Enterobacter)
Projected from a reference pathway through KEGG orthologs, so not all of it need apply to this organism.
Class: Metabolism > Amino acid metabolism

Phenylacetate degradation, phenylaxetate => acetyl-CoA/succinyl-CoA (module M00878, complete in this genome):
1. Phenylacetic acid => Phenylacetyl-CoA. ATP + Phenylacetic acid + CoA <=> AMP + Diphosphate + Phenylacetyl-CoA (R02539, EC 6.2.1.30). Catalysed by phenylacetate-CoA ligase: AB284_14705.
2. Phenylacetyl-CoA => 2-(1,2-Epoxy-1,2-dihydrophenyl)acetyl-CoA. Phenylacetyl-CoA + Oxygen + NADPH + H+ <=> 2-(1,2-Epoxy-1,2-dihydrophenyl)acetyl-CoA + H2O + NADP+ (R09838, EC 1.14.13.149). Catalysed by ring-1,2-phenylacetyl-CoA epoxidase subunit PaaA: paaA (AB284_14755); ring-1,2-phenylacetyl-CoA epoxidase subunit PaaB: paaB (AB284_14750); ring-1,2-phenylacetyl-CoA epoxidase subunit PaaC: AB284_14745; ring-1,2-phenylacetyl-CoA epoxidase subunit PaaD: AB284_14740; ring-1,2-phenylacetyl-CoA epoxidase subunit PaaE: AB284_14735.
3. 2-(1,2-Epoxy-1,2-dihydrophenyl)acetyl-CoA <=> 2-Oxepin-2(3H)-ylideneacetyl-CoA (R09837, EC 5.3.3.18). Catalysed by 2-(1,2-epoxy-1,2-dihydrophenyl)acetyl-CoA isomerase: AB284_14725.
4. 2-Oxepin-2(3H)-ylideneacetyl-CoA => 3-Oxo-5,6-dehydrosuberyl-CoA semialdehyde. 2-Oxepin-2(3H)-ylideneacetyl-CoA + H2O <=> 3-Oxo-5,6-dehydrosuberyl-CoA semialdehyde (R09836, EC 3.3.2.12). Catalysed by oxepin-CoA hydrolase / 3-oxo-5,6-dehydrosuberyl-CoA semialdehyde dehydrogenase: AB284_14760.
5. 3-Oxo-5,6-dehydrosuberyl-CoA semialdehyde => 3-Oxo-5,6-dehydrosuberyl-CoA. 3-Oxo-5,6-dehydrosuberyl-CoA semialdehyde + NADP+ + H2O <=> 3-Oxo-5,6-dehydrosuberyl-CoA + NADPH + H+ (R09820, EC 1.2.1.91). Catalysed by oxepin-CoA hydrolase / 3-oxo-5,6-dehydrosuberyl-CoA semialdehyde dehydrogenase: AB284_14760.
6. 3-Oxo-5,6-dehydrosuberyl-CoA => 5-Carboxy-2-pentenoyl-CoA. 3-Oxo-5,6-dehydrosuberyl-CoA + CoA <=> 5-Carboxy-2-pentenoyl-CoA + Acetyl-CoA (R09839, EC 2.3.1.223). Catalysed by 3-oxo-5,6-didehydrosuberyl-CoA/3-oxoadipyl-CoA thiolase: AB284_14710; 2-(1,2-epoxy-1,2-dihydrophenyl)acetyl-CoA isomerase: AB284_14725.
7. 5-Carboxy-2-pentenoyl-CoA => (3S)-3-Hydroxyadipyl-CoA. 5-Carboxy-2-pentenoyl-CoA + H2O <=> (3S)-3-Hydroxyadipyl-CoA (R06942, EC 4.2.1.17). Catalysed by enoyl-CoA hydratase: AB284_14730.
8. (3S)-3-Hydroxyadipyl-CoA => 3-Oxoadipyl-CoA. (3S)-3-Hydroxyadipyl-CoA + NAD+ <=> 3-Oxoadipyl-CoA + NADH + H+ (R06941, EC 1.1.1.157). Catalysed by 3-hydroxybutyryl-CoA dehydrogenase: AB284_14720.
9. 3-Oxoadipyl-CoA => Succinyl-CoA. Succinyl-CoA + Acetyl-CoA <=> CoA + 3-Oxoadipyl-CoA (R00829, EC 2.3.1.174). Catalysed by 3-oxo-5,6-didehydrosuberyl-CoA/3-oxoadipyl-CoA thiolase: AB284_14710.

Further reactions:
trans-Cinnamate => cis-3-(3-Carboxyethenyl)-3,5-cyclohexadiene-1,2-diol. trans-Cinnamate + Oxygen + NADH + H+ <=> cis-3-(3-Carboxyethenyl)-3,5-cyclohexadiene-1,2-diol + NAD+ (R06783, EC 1.14.12.19). Catalysed by 3-phenylpropionate/trans-cinnamate dioxygenase ferredoxin reductase component: AB284_07120.
Phenylpropanoate => cis-3-(Carboxy-ethyl)-3,5-cyclo-hexadiene-1,2-diol. Phenylpropanoate + Oxygen + NADH + H+ <=> cis-3-(Carboxy-ethyl)-3,5-cyclo-hexadiene-1,2-diol + NAD+ (R06782, EC 1.14.12.19). Catalysed by 3-phenylpropionate/trans-cinnamate dioxygenase ferredoxin reductase component: AB284_07120.
Phenylacetyl-CoA => Phenylacetic acid. Phenylacetyl-CoA + H2O <=> Phenylacetic acid + CoA (R09840, EC 3.1.2.-). Catalysed by acyl-CoA thioesterase: AB284_14715.
Phenylpyruvate <=> L-Phenylalanine. L-Phenylalanine + 2-Oxoglutarate <=> Phenylpyruvate + L-Glutamate (R00694, EC 2.6.1.1, 2.6.1.57, 2.6.1.9). Catalysed by aspartate aminotransferase: AB284_17395; histidinol-phosphate aminotransferase: AB284_11070; aromatic-amino-acid transaminase: AB284_23530.
D-Phenylalanine => Phenylpyruvate. D-Phenylalanine + H2O + Quinone <=> Phenylpyruvate + Ammonia + Hydroquinone (R01374, EC 1.4.5.1). Catalysed by D-amino-acid dehydrogenase: AB284_12480.
Phenylacetaldehyde <=> Phenylacetic acid. Phenylacetaldehyde + NAD+ + H2O <=> Phenylacetic acid + NADH + H+ (R02536, EC 1.2.1.39). Catalysed by phenylacetaldehyde dehydrogenase: AB284_14795.
L-Phenylalanine => N-Acetyl-L-phenylalanine. Acetyl-CoA + L-Phenylalanine <=> CoA + N-Acetyl-L-phenylalanine (R00693, EC 2.3.1.53). Catalysed by L-phenylalanine/L-methionine N-acetyltransferase: AB284_03675.
L-Phenylalanine => 2-Phenylacetamide. L-Phenylalanine + Oxygen <=> 2-Phenylacetamide + CO2 (R00698, EC 1.11.1.21). Catalysed by catalase-peroxidase: AB284_04865.
Phenethylamine <=> Phenylacetaldehyde. Phenethylamine + Oxygen + H2O <=> Phenylacetaldehyde + Ammonia + Hydrogen peroxide (R02613, EC 1.4.3.21). Catalysed by primary-amine oxidase: tynA (AB284_14780).

Modules complete in this genome:
Phenylacetate degradation, phenylaxetate => acetyl-CoA/succinyl-CoA (M00878)
